Exchange and demand reactions in an organism or community that the file does not name
Subsystem of Core_model_1_0_0_alpha (Subasree514/Flux_Simulations), a genome-scale metabolic model of an organism or community that the file does not name. It holds 15 reactions.

Boundary reactions, extracellular, both ways: CARBON-DIOXIDE; CAII; beta-D-Glucose; H2O; KI; MGII; NH3; Nitrate; OXYGEN-MOLECULE; Photon; Pi; Sulfate; Sucrose.
Boundary reactions, extracellular, leaves the system: H+.
Boundary reactions, cytoplasm, enters the system: H+.